Transport reactions in Homo sapiens (part 16 of 19)
Subsystem of blankName (QuantitativeBiology/ai-hackathon-humangem), a genome-scale metabolic model of Homo sapiens. It holds 4157 reactions and 563 genes.

3373. Transport of 1-Gamma-Linolenoyl-Cholesterol, Cholesterol-Ester (18:3, Delta 6, 9, 12)
   1-Gamma-Linolenoyl-Cholesterol, Cholesterol-Ester (18:3, Delta 6, 9, 12) [extracellular] <-> 1-Gamma-Linolenoyl-Cholesterol, Cholesterol-Ester (18:3, Delta 6, 9, 12) [cytosol]

3374. Intracellular Transport of 1-Gamma-Linolenoyl-Cholesterol, Cholesterol-Ester (18:3, Delta 6, 9, 12)
   1-Gamma-Linolenoyl-Cholesterol, Cholesterol-Ester (18:3, Delta 6, 9, 12) [cytosol] <-> 1-Gamma-Linolenoyl-Cholesterol, Cholesterol-Ester (18:3, Delta 6, 9, 12) [lysosome]

3375. Transport of 1-Gamma-Linolenoyl-Cholesterol, Cholesterol-Ester (18:2, Delta 9, 12)
   1-Linoleoyl-Cholesterol, Cholesterol-Ester (18:2, Delta 9, 12) [extracellular] <-> 1-Linoleoyl-Cholesterol, Cholesterol-Ester (18:2, Delta 9, 12) [cytosol]

3376. Intracellular Transport of 1-Linoleoyl-Cholesterol, Cholesterol-Ester (18:2, Delta 9, 12)
   1-Linoleoyl-Cholesterol, Cholesterol-Ester (18:2, Delta 9, 12) [cytosol] <-> 1-Linoleoyl-Cholesterol, Cholesterol-Ester (18:2, Delta 9, 12) [lysosome]

3377. Transport of 1-Vaccenoyl-Cholesterol, Cholesterol-Ester (18:1, Delta 11)
   1-Vaccenoyl-Cholesterol, Cholesterol-Ester (18:1, Delta 11) [extracellular] <-> 1-Vaccenoyl-Cholesterol, Cholesterol-Ester (18:1, Delta 11) [cytosol]

3378. Intracellular Transport of 1-Vaccenoyl-Cholesterol, Cholesterol-Ester (18:1, Delta 11)
   1-Vaccenoyl-Cholesterol, Cholesterol-Ester (18:1, Delta 11) [cytosol] <-> 1-Vaccenoyl-Cholesterol, Cholesterol-Ester (18:1, Delta 11) [lysosome]

3379. Transport of 1-Timnodnoyl-Cholesterol, Cholesterol-Ester (20:5, Delta 5, 8, 11, 14, 17)
   1-Timnodnoyl-Cholesterol, Cholesterol-Ester (20:5, Delta 5,8,11,14,17) [extracellular] <-> 1-Timnodnoyl-Cholesterol, Cholesterol-Ester (20:5, Delta 5,8,11,14,17) [cytosol]

3380. Intracellular Transport of 1-Timnodnoyl-Cholesterol, Cholesterol-Ester (20:5, Delta 5, 8, 11, 14, 17)
   1-Timnodnoyl-Cholesterol, Cholesterol-Ester (20:5, Delta 5,8,11,14,17) [cytosol] <-> 1-Timnodnoyl-Cholesterol, Cholesterol-Ester (20:5, Delta 5,8,11,14,17) [lysosome]

3381. Transport of Cholesteryl Arachidonate, Cholesterol-Ester (20:4, Delta 5, 8, 11, 14)
   Cholesteryl Arachidonate, Cholesterol-Ester (20:4, Delta 5,8,11,14) [extracellular] <-> Cholesteryl Arachidonate, Cholesterol-Ester (20:4, Delta 5,8,11,14) [cytosol]

3382. Intracellular Transport of Cholesteryl Arachidonate, Cholesterol-Ester (20:4, Delta 5, 8, 11, 14)
   Cholesteryl Arachidonate, Cholesterol-Ester (20:4, Delta 5,8,11,14) [cytosol] <-> Cholesteryl Arachidonate, Cholesterol-Ester (20:4, Delta 5,8,11,14) [lysosome]

3383. Transport of Cholesteryl Docosahexanoate, Cholesterol-Ester (22:6, Delta 4, 7, 10, 13, 16, 19)
   Cholesteryl Docosahexanoate, Cholesterol-Ester (22:6, Delta 4,7,10,13,16,19) [extracellular] <-> Cholesteryl Docosahexanoate, Cholesterol-Ester (22:6, Delta 4,7,10,13,16,19) [cytosol]

3384. Intracellular Transport of Cholesteryl Docosahexanoate, Cholesterol-Ester (22:6, Delta 4, 7, 10, 13, 16, 19)
   Cholesteryl Docosahexanoate, Cholesterol-Ester (22:6, Delta 4,7,10,13,16,19) [cytosol] <-> Cholesteryl Docosahexanoate, Cholesterol-Ester (22:6, Delta 4,7,10,13,16,19) [lysosome]

3385. Transport of 1-Docosatetraenoyglycerophosphoethanolamine (22:4, Delta 7, 10, 13, 16)
   1-Docosatetraenoyglycerophosphoethanolamine (22:4, Delta 7, 10, 13, 16) [extracellular] <-> 1-Docosatetraenoyglycerophosphoethanolamine (22:4, Delta 7, 10, 13, 16) [cytosol]

3386. Transport of Lysopc A C26:1 (Delta 5)
   Lysopc A C26:1 (Delta 5) [extracellular] <-> Lysopc A C26:1 (Delta 5) [cytosol]

3387. Transport of Lysopc A C28:1 (Delta 5)
   Lysopc A C28:1 (Delta 5) [extracellular] <-> Lysopc A C28:1 (Delta 5) [cytosol]

3388. Transport of Lysopc A C28:0
   Lysopc A C28:0 [extracellular] <-> Lysopc A C28:0 [cytosol]

3389. Transport of 3-Hydroxy Butyryl Carnitine
   3-Hydroxy Butyryl Carnitine [extracellular] <-> 3-Hydroxy Butyryl Carnitine [cytosol]
   Evidence: PMID 11489939, 17347912, 20157782

3390. Transport of 3-Hydroxydodecanoylcarnitine
   3-Hydroxydodecanoylcarnitine [extracellular] <-> 3-Hydroxydodecanoylcarnitine [cytosol]
   Evidence: PMID 15535801

3391. Transport of 3-Hydroxydecanoylcarnitine
   3-Hydroxydecanoylcarnitine [extracellular] <-> 3-Hydroxydecanoylcarnitine [cytosol]
   Evidence: PMID 19720082

3392. Transport of 3-Hydroxyhexadecenoylcarnitine
   3-Hydroxyhexadecenoylcarnitine [extracellular] <-> 3-Hydroxyhexadecenoylcarnitine [cytosol]
   Evidence: PMID 19720082

3393. Transport of 3-Hydroxyhexadecanoylcarnitine
   3-Hydroxyhexadecanoylcarnitine [extracellular] <-> 3-Hydroxyhexadecanoylcarnitine [cytosol]
   Evidence: PMID 19720082

3394. Transport of 3-Hydroxy-Isovaleryl Carnitine
   3-Hydroxy-Isovaleryl Carnitine [extracellular] <-> 3-Hydroxy-Isovaleryl Carnitine [cytosol]
   Evidence: PMID 19720082

3395. Transport of 3-Hydroxyoctadecadienoylcarnitine
   3-Hydroxyoctadecadienoylcarnitine [extracellular] <-> 3-Hydroxyoctadecadienoylcarnitine [cytosol]

3396. Transport of 3-Hydroxyoctadecanoyl Carnitine
   3-Hydroxyoctadecanoyl Carnitine [extracellular] <-> 3-Hydroxyoctadecanoyl Carnitine [cytosol]
   Evidence: PMID 19720082

3397. Transport of 3-Hydroxy-Octadecenoyl Carnitine
   3-Hydroxy-Octadecenoyl Carnitine [extracellular] <-> 3-Hydroxy-Octadecenoyl Carnitine [cytosol]
   Evidence: PMID 19720082

3398. Transport of 3-Hydroxy-Tetradecanoyl Carnitine
   3-Hydroxy-Tetradecanoyl Carnitine [extracellular] <-> 3-Hydroxy-Tetradecanoyl Carnitine [cytosol]
   Evidence: PMID 20583174

3399. Transport of 3-Hydroxy Tetradecenoyl-7-Carnitine
   3-Hydroxy Tetradecenoyl-7-Carnitine [extracellular] <-> 3-Hydroxy Tetradecenoyl-7-Carnitine [cytosol]
   Evidence: PMID 21281499

3400. Transport of 3-Hydroxy Trans7, 10-Hexadecadienoyl Carnitine
   3-Hydroxy Trans7,10-Hexadecadienoyl Carnitine [extracellular] <-> 3-Hydroxy Trans7,10-Hexadecadienoyl Carnitine [cytosol]
   Evidence: PMID 21281499

3401. Transport of 3-Hydroxy Trans5, 8Tetradecadienoyl Carnitine
   3-Hydroxy Trans5,8Tetradecadienoyl Carnitine [extracellular] <-> 3-Hydroxy Trans5,8Tetradecadienoyl Carnitine [cytosol]
   Evidence: PMID 21281499

3402. Transport of Decenoyl Carnitine
   Decenoyl Carnitine [extracellular] <-> Decenoyl Carnitine [cytosol]
   Evidence: PMID 19720082

3403. Transport of Decanoyl Carnitine
   Decanoyl Carnitine [extracellular] <-> Decanoyl Carnitine [cytosol]
   Evidence: PMID 19720082

3404. Transport of Sebacoyl Carnitine
   Sebacoyl Carnitine [extracellular] <-> Sebacoyl Carnitine [cytosol]
   Evidence: PMID 3119938, 6959231

3405. Transport of Dodecanedioyl Carnitine
   Dodecanedioyl Carnitine [extracellular] <-> Dodecanedioyl Carnitine [cytosol]
   Evidence: PMID 16146704

3406. Transport of Hexadecanedioic Acid Mono-L-Carnitine Ester
   Hexadecanedioic Acid Mono-L-Carnitine Ester [extracellular] <-> Hexadecanedioic Acid Mono-L-Carnitine Ester [cytosol]
   Evidence: PMID 2064600

3407. Transport of Malonyl Carnitine
   malonyl-carnitine [extracellular] <-> malonyl-carnitine [cytosol]
   Evidence: PMID 19720082

3408. Transport of Succinyl Carnitine
   Succinyl Carnitine [extracellular] <-> Succinyl Carnitine [cytosol]
   Evidence: PMID 9266369

3409. Transport of Tiglyl Carnitine
   Tiglyl Carnitine [extracellular] <-> Tiglyl Carnitine [cytosol]
   Evidence: PMID 20157782

3410. Transport of Glutaryl Carnitine
   Glutaryl Carnitine [extracellular] <-> Glutaryl Carnitine [cytosol]
   Evidence: PMID 19720082

3411. Transport of Adipoyl Carnitine
   Adipoyl Carnitine [extracellular] <-> Adipoyl Carnitine [cytosol]
   Evidence: PMID 19720082

3412. Transport of Octenoyl Carnitine
   Octenoyl Carnitine [extracellular] <-> Octenoyl Carnitine [cytosol]
   Evidence: PMID 12828998

3413. Transport of Octanoyl Carnitine
   L-octanoylcarnitine [extracellular] <-> L-octanoylcarnitine [cytosol]
   Evidence: PMID 19720082

3414. Transport of Suberyl Carnitine
   Suberyl Carnitine [extracellular] <-> Suberyl Carnitine [cytosol]
   Evidence: PMID 6959231

3415. Transport of Lauroyl Carnitine
   dodecanoylcarnitine [extracellular] <-> dodecanoylcarnitine [cytosol]
   Evidence: PMID 12828998, 20026021, 21463612, 9498103

3416. Transport of Dodecenoyl Carnitine
   Dodecenoyl Carnitine [extracellular] <-> Dodecenoyl Carnitine [cytosol]
   Evidence: PMID 20026021

3417. Transport of Decadienoyl Carnitine
   Decadienoyl Carnitine [extracellular] <-> Decadienoyl Carnitine [cytosol]
   Evidence: PMID 21215187

3418. Transport of Isovaleryl Carnitine
   Isovaleryl Carnitine [extracellular] <-> Isovaleryl Carnitine [cytosol]
   Evidence: PMID 19720082

3419. Transport of Tetradecadienoyl Carnitine
   Tetradecadienoyl Carnitine [extracellular] <-> Tetradecadienoyl Carnitine [cytosol]
   Evidence: PMID 19720082

3420. Transport of Tetradecenoyl Carnitine
   Tetradecenoyl Carnitine [extracellular] <-> Tetradecenoyl Carnitine [cytosol]
   Evidence: PMID 19720082

3421. Intracellular Transport for Benzoyl-Glycine
   hippurate [mitochondria] <-> hippurate [cytosol]

3422. Transport of Hippurate (Benzoylglycine), Extracellular
   hippurate [cytosol] <-> hippurate [extracellular]

3423. Transport of Phenylacetylglycine, Mitochondrial
   phenylacetylglycine [mitochondria] <-> phenylacetylglycine [cytosol]

3424. Transport of phenylacetylglycine
   phenylacetylglycine [cytosol] <-> phenylacetylglycine [extracellular]
   Evidence: PMID 19072164

3425. Transport of Homocystine
   L-Homocystine [cytosol] <-> L-Homocystine [extracellular]

3426. Transport of Phosphatidate, Mitochondrial, EC 3.2.1.18
   phosphatidate-LD-TAG pool [cytosol] <-> phosphatidate-LD-TAG pool [mitochondria]
   Evidence: PMID 22041191

3427. 3-Methoxytyramine Secretion via Secretory Vesicle (ATP Driven)
   3 3-methoxytyramine [cytosol] + 2 ATP [cytosol] + 2 H2O [cytosol] -> 2 ADP [cytosol] + 2 H+ [cytosol] + 2 Pi [cytosol] + 3 3-methoxytyramine [extracellular]
   Evidence: PMID 21749716

3428. Homocysteine Transport, Extracellular
   homocysteine [extracellular] <-> homocysteine [cytosol]
   Evidence: PMID 21749716

3429. Proton Diffusion
   H+ [extracellular] <-> H+ [cytosol]
   Evidence: PMID 21749716

3430. Core4 (Mucin O-Glycan) Export
   core 4 [Golgi apparatus] -> core 4 [extracellular]
   Evidence: PMID 25901891

3431. Core5 (Mucin O-Glycan) Export
   core 5 [Golgi apparatus] -> core 5 [extracellular]
   Evidence: PMID 25901891

3432. Core7 (Mucin O-Glycan) Export
   core 7 [Golgi apparatus] -> core 7 [extracellular]
   Evidence: PMID 25901891

3433. Core8 (Mucin O-Glycan) Export
   core 8 [Golgi apparatus] -> core 8 [extracellular]
   Evidence: PMID 25901891

3434. Dst_Antigen (Mucin O-Glycan) Export
   disialyl-T antigen [Golgi apparatus] -> disialyl-T antigen [extracellular]
   Evidence: PMID 25901891

3435. Galactosamine Import
   D-Galactosamine [extracellular] <-> D-Galactosamine [cytosol]
   Evidence: PMID 25901891

3436. Menaquinone Secretion/ Uptake (Menaquinone 10)
   Menaquinone-10 [cytosol] <-> Menaquinone-10 [extracellular]
   Evidence: PMID 25901891

3437. Menaquinone Secretion/ Uptake (Menaquinone 11)
   Menaquinone-11 [cytosol] <-> Menaquinone-11 [extracellular]
   Evidence: PMID 25901891

3438. Menaquinone Secretion/ Uptake (Menaquinone 7)
   Menaquinone-7 [cytosol] <-> Menaquinone-7 [extracellular]
   Evidence: PMID 25901891

3439. Menaquinone Secretion/ Uptake (Menaquinone 9)
   Menaquinone-9 [cytosol] <-> Menaquinone-9 [extracellular]
   Evidence: PMID 25901891

3440. De-Fuc Form of Pa6 (W/O Peptide Linkage) Transport, Lysosome to Extracellular
   de-Fuc form of PA6 (wo peptide linkage) [extracellular] <-> de-Fuc form of PA6 (wo peptide linkage) [cytosol]
   Evidence: PMID 25901891

3441. Stn_Antigen (Mucin O-Glycan) Export
   sialyl-Tn antigen [Golgi apparatus] -> sialyl-Tn antigen [extracellular]
   Evidence: PMID 25901891

3442. Lipoamide Transport, EC 3.1.1.23
   lipoamide [extracellular] <-> lipoamide [cytosol]
   Evidence: PMID 17536819

3443. Transport of Lipoamide, Mitochondrial
   lipoamide [cytosol] <-> lipoamide [mitochondria]

3444. Transport of F1Alpha, Lysosomal, EC 6.2.1.2
   F1alpha [extracellular] <-> F1alpha [lysosome]

3445. MAR08259
   F1alpha [Golgi apparatus] <-> F1alpha [lysosome]

3446. Transport of F1Alpha, Golgi Apparatus
   F1alpha [extracellular] <-> F1alpha [Golgi apparatus]

3447. Transport of gncore  1, Golgi Apparatus
   glcnac-alpha-1,4-core 1 [Golgi apparatus] <-> glcnac-alpha-1,4-core 1 [cytosol]

3448. Extracellular Transport of gncore  1
   glcnac-alpha-1,4-core 1 [cytosol] <-> glcnac-alpha-1,4-core 1 [extracellular]

3449. Transport of 3-(4-Hydroxyphenyl)Lactate, Mitochondrial
   4-hydroxyphenyllactate [cytosol] + H+ [cytosol] <-> H+ [mitochondria] + 4-hydroxyphenyllactate [mitochondria]

3450. Transport of 3-Hydroxy-Isobutyrate, Mitochondrial
   3-hydroxyisobutyrate [mitochondria] -> 3-hydroxyisobutyrate [cytosol]

3451. Transport of 3-Hydroxy-2-Methylpropanoate, Diffusion, EC 3.1.1.4
   3-hydroxyisobutyrate [cytosol] <-> 3-hydroxyisobutyrate [extracellular]

3452. Transport of 3-Hydroxypropionate, Mitochondrial
   hydracrylate [cytosol] <-> hydracrylate [mitochondria]

3453. Transport of N-Acetyl-L-Glutamate, Mitochondrial, EC 6.2.1.2
   N-acetyl-L-glutamate [cytosol] <-> N-acetyl-L-glutamate [mitochondria]

3454. Transport of Phosphatidyl Glycerol Phosphate, Mitochondrial, EC 6.2.1.2
   PGP-CL pool [mitochondria] <-> PGP-CL pool [cytosol]

3455. Transport of O-Methylhippurate, Extracellular
   O-methylhippurate [cytosol] <-> O-methylhippurate [extracellular]
   Evidence: PMID 4436409

3456. Transport of 5Alpha-Cholest-7-En-3Beta-Ol, Endoplasmatic Reticulum
   lathosterol [cytosol] <-> lathosterol [endoplasmic reticulum]

3457. Transport of Phosphatidylglycerol, Endoplasmatic Reticulum
   PG-CL pool [mitochondria] <-> PG-CL pool [cytosol]

3458. Phosphatidylglycerol Transport, EC 3.1.3.18
   PG-CL pool [extracellular] <-> PG-CL pool [cytosol]
   Evidence: PMID 2164460, 6290284

3459. Phosphatidylglycerol Transport by ABCa3
   ATP [cytosol] + H2O [cytosol] + PG-CL pool [cytosol] -> ADP [cytosol] + H+ [cytosol] + Pi [cytosol] + PG-CL pool [extracellular]
   Genes: ABCA3

3460. Transport of Phosphorylase-Limit Dextrin
   glycogenin G4G4 [cytosol] <-> glycogenin G4G4 [extracellular]

3461. Transport of 3Alpha, 7Alpha-Dihydroxy-5Beta-Cholestanate, Active Transport
   3alpha,7alpha-dihydroxy-5beta-cholestanate [cytosol] + ATP [cytosol] + H2O [cytosol] -> ADP [cytosol] + H+ [cytosol] + Pi [cytosol] + 3alpha,7alpha-dihydroxy-5beta-cholestanate [extracellular]
   Genes: ABCB11 or ABCC3 or ABCC11
   Evidence: PMID 19498215

3462. Transport of 3Alpha, 7Alpha-Dihydroxy-5Beta-Cholestanate, Sodium Symport
   3alpha,7alpha-dihydroxy-5beta-cholestanate [cytosol] + Na+ [cytosol] <-> Na+ [extracellular] + 3alpha,7alpha-dihydroxy-5beta-cholestanate [extracellular]
   Genes: SLC10A1
   Evidence: PMID 19498215

3463. Transport of 3Alpha, 7Alpha, 12Alpha-Trihydroxy-5Beta-Cholestanoate, Active Transport
   3alpha,7alpha,12alpha-trihydroxy-5beta-cholestanate [cytosol] + ATP [cytosol] + H2O [cytosol] -> ADP [cytosol] + H+ [cytosol] + Pi [cytosol] + 3alpha,7alpha,12alpha-trihydroxy-5beta-cholestanate [extracellular]
   Genes: ABCB11 or ABCC3 or ABCC11
   Evidence: PMID 19498215

3464. Transport of 3Alpha, 7Alpha, 12Alpha-Trihydroxy-5Beta-Cholestanoate, Sodium Symport
   3alpha,7alpha,12alpha-trihydroxy-5beta-cholestanate [cytosol] + Na+ [cytosol] <-> Na+ [extracellular] + 3alpha,7alpha,12alpha-trihydroxy-5beta-cholestanate [extracellular]
   Genes: SLC10A1
   Evidence: PMID 19498215

3465. Transport of 5Beta-Cholestane-3Alpha, 7Alpha, 26-Triol, Active Transport
   5beta-cholestane-3alpha,7alpha,26-triol [cytosol] + ATP [cytosol] + H2O [cytosol] -> ADP [cytosol] + H+ [cytosol] + Pi [cytosol] + 5beta-cholestane-3alpha,7alpha,26-triol [extracellular]
   Genes: ABCB11 or ABCC3 or ABCC11
   Evidence: PMID 19498215

3466. Transport of 5Beta-Cholestane-3Alpha, 7Alpha, 26-Triol, Sodium Symport
   5beta-cholestane-3alpha,7alpha,26-triol [cytosol] + Na+ [cytosol] <-> Na+ [extracellular] + 5beta-cholestane-3alpha,7alpha,26-triol [extracellular]
   Genes: SLC10A1
   Evidence: PMID 19498215

3467. Transport of 7-Ketolithocholate, Active Transport
   ATP [cytosol] + H2O [cytosol] + 7-Ketolithocholate [cytosol] -> ADP [cytosol] + H+ [cytosol] + Pi [cytosol] + 7-Ketolithocholate [extracellular]
   Genes: ABCB11 or ABCC3 or ABCC11
   Evidence: PMID 19498215

3468. Transport of 7-Ketolithocholate, Sodium Symport
   Na+ [cytosol] + 7-Ketolithocholate [cytosol] <-> Na+ [extracellular] + 7-Ketolithocholate [extracellular]
   Genes: SLC10A1
   Evidence: PMID 19498215

3469. Transport of Glycylleucine by the Apical Pept1 Amino Acid Transporters
   H+ [extracellular] + Glycylleucine [extracellular] -> H+ [cytosol] + Glycylleucine [cytosol]
   Genes: SLC15A1
   Evidence: PMID 7858848, 14965252, 14977407, 10330047

3470. Menaquinone Secretion/ Uptake (Menaquinone 8)
   Menaquinone-8 [cytosol] <-> Menaquinone-8 [extracellular]
   Evidence: PMID 25901891

3471. Transport of Phenylpyruvate via Proton Symport
   H+ [extracellular] + phenylpyruvate [extracellular] <-> H+ [cytosol] + phenylpyruvate [cytosol]
   Genes: SLC16A7 or SLC16A3 or SLC16A1
   Evidence: PMID 4418160

3472. Transport of Phenylpyruvate via Proton Symport, Mitochondrial
   H+ [mitochondria] + phenylpyruvate [mitochondria] <-> H+ [cytosol] + phenylpyruvate [cytosol]
   Genes: MPC1 and MPC2
   Evidence: PMID 22883228, 25748677

3473. Transport of 3-Methoxy-4-Hydroxymandelate, Mitochondrial
   vanillylmandelate [mitochondria] -> vanillylmandelate [cytosol]
   Evidence: PMID 15317907

3474. Transport 3-Methoxy-4-Hydroxymandelate, Extracellular
   vanillylmandelate [cytosol] -> vanillylmandelate [extracellular]
   Evidence: PMID 15317907

3475. Transport of Glyoxylate, Extracellular
   glyoxalate [cytosol] -> glyoxalate [extracellular]
   Evidence: PMID 17055076, 23966945

3476. 2-Methylbutyrylglycine Transport, Mitochondrial
   2-methylbutyrylglycine [mitochondria] -> 2-methylbutyrylglycine [cytosol]

3477. 3-Methyl-Crotonyl-Glycine Transport, Mitochondrial
   3-methylcrotonoylglycine [mitochondria] -> 3-methylcrotonoylglycine [cytosol]

3478. Isovalerylglycine Transport, Mitochondrial
   isovalerylglycine [mitochondria] -> isovalerylglycine [cytosol]

3479. Transport of N-Acetyl-Tyrosine into Cytosol
   N-Acetyl-Tyrosine [mitochondria] -> N-Acetyl-Tyrosine [cytosol]
   Evidence: PMID 7705801, 2507878, 11005799

3480. Secretion of N-Acetyl-Tyrosine
   N-Acetyl-Tyrosine [cytosol] -> N-Acetyl-Tyrosine [extracellular]
   Evidence: PMID 7705801, 2507878, 11005799

3481. Transport of Succinylacetone
   Succinylacetone [cytosol] -> Succinylacetone [extracellular]
   Note: ISBN:9780781735452

3482. Transport of Acetyl-Vanilalanine
   N-Acetylvanilalanine [mitochondria] -> N-Acetylvanilalanine [cytosol]

3483. Secretion of Acetyl-Vanilalanine
   N-Acetylvanilalanine [cytosol] -> N-Acetylvanilalanine [extracellular]

3484. Secretion of Vanil-Lactate
   Vanil-Lactate [cytosol] -> Vanil-Lactate [extracellular]

3485. Transport of 2-Hydroxy-3-Methyl-Valerate
   2-Hydroxy-3-Methyl-Valerate [cytosol] <-> 2-Hydroxy-3-Methyl-Valerate [extracellular]

3486. Transport of 2-Hydroxy-Isovalerate
   2-Hydroxy-Isovalerate [cytosol] <-> 2-Hydroxy-Isovalerate [extracellular]

3487. Transport of 2-Methyl-3-Hydroxy-Butyrate, Mitochondrial
   2-Methyl-3-Hydroxy-Butyrate [mitochondria] -> 2-Methyl-3-Hydroxy-Butyrate [cytosol]

3488. Transport of 2-Methyl-3-Hydroxy-Butyrate, Extracellular
   2-Methyl-3-Hydroxy-Butyrate [cytosol] -> 2-Methyl-3-Hydroxy-Butyrate [extracellular]

3489. Transport of 2-Methyl-3-Oxo-Valerate, Mitochondrial
   2-Methyl-3-Oxo-Valerate [mitochondria] -> 2-Methyl-3-Oxo-Valerate [cytosol]

3490. Transport of 2-Methyl-3-Hydroxy-Valerate
   2-Methyl-3-Hydroxy-Valerate [cytosol] -> 2-Methyl-3-Hydroxy-Valerate [extracellular]

3491. Transport of 3-Hydroxy-3-Methyl-Glutarate
   3-Hydroxy-3-Methyl-Glutarate [cytosol] -> 3-Hydroxy-3-Methyl-Glutarate [extracellular]

3492. Transport of 3-Methyl-Glutaconate, Mitochondrial
   3-Methyl-Glutaconate [mitochondria] -> 3-Methyl-Glutaconate [cytosol]

3493. Transport of 3-Methyl-Glutaconate, Extracellular
   3-Methyl-Glutaconate [cytosol] -> 3-Methyl-Glutaconate [extracellular]

3494. Transport of 3-Methyl-Glutarate
   3-Methyl-Glutarate [cytosol] -> 3-Methyl-Glutarate [extracellular]

3495. Transport of Propionyl-Glycine, Mitochondrial
   Propionyl-Glycine [mitochondria] -> Propionyl-Glycine [cytosol]

3496. Transport of Propionyl-Glycine, Extracellular
   Propionyl-Glycine [cytosol] -> Propionyl-Glycine [extracellular]

3497. Transport of Mevalonate-Lactone
   Mevalonate-Lactone [cytosol] -> Mevalonate-Lactone [extracellular]
   Evidence: PMID 11522061

3498. Transport of Tiglylglycine, Mitochondrial
   Tiglyl Glycine [mitochondria] -> Tiglyl Glycine [cytosol]

3499. Transport of Tiglylglycine, Extracellular
   Tiglyl Glycine [cytosol] -> Tiglyl Glycine [extracellular]

3500. Transport of 3-Hydroxy-Glutarate, Mitochondrial
   3-Hydroxy-Glutarate [mitochondria] -> 3-Hydroxy-Glutarate [cytosol]
   Evidence: PMID 16573641, 18348873, 16111821
   Note: https://www.springer.com/gp/book/9789400957800

3501. Transport of 3-Hydroxy-Glutarate, Extracellular
   3-Hydroxy-Glutarate [cytosol] -> 3-Hydroxy-Glutarate [extracellular]
   Evidence: PMID 16573641, 18348873, 16111821
   Note: https://www.springer.com/gp/book/9789400957800

3502. Transport of Glutaconate, Mitochondrial
   Glutaconate [mitochondria] -> Glutaconate [cytosol]
   Evidence: PMID 15922108
   Note: https://www.springer.com/gp/book/9789400957800

3503. Transport of Glutaconate, Extracellular
   Glutaconate [cytosol] -> Glutaconate [extracellular]
   Evidence: PMID 15922108
   Note: https://www.springer.com/gp/book/9789400957800

3504. Transport of 3-Hydroxy-Isovalerate, Mitochondrial
   3-Hydroxyisovaleric Acid [mitochondria] -> 3-Hydroxyisovaleric Acid [cytosol]
   Evidence: PMID 4684367, 7116632
   Note: ISBN:9783642157196;https://www.springer.com/gp/book/9789400957800

3505. Transport of 3-Hydroxy-Isovalerate, Extracellular
   3-Hydroxyisovaleric Acid [cytosol] -> 3-Hydroxyisovaleric Acid [extracellular]
   Evidence: PMID 4684367, 7116632
   Note: ISBN:9783642157196;https://www.springer.com/gp/book/9789400957800

3506. Transport of 3-Hydroxy-Adipate, Peroxisomal
   3-Hydroxy-Adipate [peroxisome] -> 3-Hydroxy-Adipate [cytosol]
   Evidence: PMID 2739576
   Note: https://www.springer.com/gp/book/9789400957800

3507. Transport of 3-Hydroxy-Adipate, Extracellular
   3-Hydroxy-Adipate [cytosol] -> 3-Hydroxy-Adipate [extracellular]
   Evidence: PMID 2739576
   Note: https://www.springer.com/gp/book/9789400957800

3508. Transportof 3-Hydroxy-Sebacic Acid, Peroxisomal
   3-Hydroxy-Sebacic Acid [peroxisome] -> 3-Hydroxy-Sebacic Acid [cytosol]
   Evidence: PMID 8295400, 14708889, 1444166

3509. Transport of 3-Hydroxy-Sebacic Acid, Extracellular, EC 2.3.1.1
   3-Hydroxy-Sebacic Acid [cytosol] -> 3-Hydroxy-Sebacic Acid [extracellular]
   Evidence: PMID 8295400, 14708889, 1444166

3510. Transport of 3-Hydoxy-Suberic Acid, Peroxisomal
   3-Hydoxy-Suberic Acid [peroxisome] -> 3-Hydoxy-Suberic Acid [cytosol]
   Evidence: PMID 2001377
   Note: https://www.springer.com/gp/book/9789400957800

3511. Transport of 3-Hydoxy-Suberic Acid, Extracellular
   3-Hydoxy-Suberic Acid [cytosol] -> 3-Hydoxy-Suberic Acid [extracellular]
   Evidence: PMID 2001377
   Note: https://www.springer.com/gp/book/9789400957800

3512. Transport of 5-Hydroxy-Hexanoate, Extracellular, EC 2.6.1.2
   5-Hydroxyhexanoic Acid [cytosol] -> 5-Hydroxyhexanoic Acid [extracellular]
   Evidence: PMID 8371066
   Note: https://www.springer.com/gp/book/9789400957800

3513. Transport of 7-Hydroxy-Octanoate, Extracellular
   7-Hydroxy-Octanoate [cytosol] -> 7-Hydroxy-Octanoate [extracellular]
   Evidence: PMID 8799296, 2094705

3514. Transport of Ethylmalonic Acid
   Ethylmalonic Acid [cytosol] -> Ethylmalonic Acid [extracellular]
   Evidence: PMID 500826, 8283379, 22133302, 8725270

3515. Transport of Hexanoyl-Glycine
   Hexanoyl-Glycine [cytosol] -> Hexanoyl-Glycine [extracellular]
   Evidence: PMID 500826, 8283379, 22133302, 8725270

3516. Transport of Methyl-Succinate
   Methyl-Succinate [cytosol] -> Methyl-Succinate [extracellular]
   Evidence: PMID 8799296, 2094705

3517. Transport of Suberyl-Glycine
   Suberyl-Glycine [cytosol] -> Suberyl-Glycine [extracellular]
   Evidence: PMID 2775902, 947635

3518. Transport of 4-Hydroxy-Butyrate, Mitochondrial
   4-Hydroxy-Butyrate [mitochondria] -> 4-Hydroxy-Butyrate [cytosol]
   Evidence: PMID 9553943, 3126356

3519. Transport of 4-Hydroxy-Butyrate, Extracellular
   4-Hydroxy-Butyrate [cytosol] -> 4-Hydroxy-Butyrate [extracellular]
   Evidence: PMID 9553943, 3126356

3520. 1-Alkyl 2-Acylglycerol 3-Phosphocholine Transport, EC 3.6.3.44, 3.6.3.1
   1-alkyl-2-lysoglycerol-3-phosphocholine [cytosol] + ATP [cytosol] + H2O [cytosol] -> 1-alkyl-2-lysoglycerol-3-phosphocholine [extracellular] + ADP [cytosol] + H+ [cytosol] + Pi [cytosol]
   Genes: ABCB4 or ATP8B1 or ATP8B2 or ABCA1 or ATP10A
   Evidence: PMID 9070263, 11355874, 25947375

3521. Transport of 1-Alkyl 2-Acteylglycerol 3-Phosphocholine, EC 3.6.3.44, 3.6.3.1
   2-acetyl-1-alkyl-sn-glycero-3-phosphocholine [cytosol] + ATP [cytosol] + H2O [cytosol] -> 2-acetyl-1-alkyl-sn-glycero-3-phosphocholine [extracellular] + ADP [cytosol] + H+ [cytosol] + Pi [cytosol]
   Genes: ABCB4 or ATP8B1 or ATP8B2 or ABCA1 or ATP10A
   Evidence: PMID 9070263, 11355874, 25947375

3522. Transport of 1-Phosphatidyl-1D-Myo-Inositol, EC 3.6.3.44, 3.6.3.1
   PI pool [cytosol] <-> PI pool [extracellular]
   Evidence: PMID 8145081, 10856719

3523. Transport of 1-Palmitoylglycerophosphoinositol
   1-Palmitoylglycerophosphoinositol [cytosol] <-> 1-Palmitoylglycerophosphoinositol [extracellular]
   Evidence: PMID 8145081, 10856719

3524. Transport of 1-Arachidonoylglycerophosphoinositol
   1-Arachidonoylglycerophosphoinositol [cytosol] <-> 1-Arachidonoylglycerophosphoinositol [extracellular]
   Evidence: PMID 8145081, 10856719

3525. Transport of 1-Stearoylglycerophosphoinositol
   1-Stearoylglycerophosphoinositol [cytosol] <-> 1-Stearoylglycerophosphoinositol [extracellular]
   Evidence: PMID 8145081, 10856719

3526. Transport of Sphingomyeline
   SM pool [cytosol] -> SM pool [extracellular]

3527. Transport of Sphingomyelin (D18:0/24:1), EC 3.6.3.1
   Sm (D18:0/24:1), Sphingomyelin [cytosol] <-> Sm (D18:0/24:1), Sphingomyelin [extracellular]
   Evidence: PMID 11581500, 10856719

3528. Transport of Sphingomyelin (D18:1/14:0), EC 3.6.3.1
   Sm (D18:1/14:0), Sphingomyelin [cytosol] <-> Sm (D18:1/14:0), Sphingomyelin [extracellular]
   Evidence: PMID 11581500, 10856719

3529. Transport of Sphingomyelin (D18:1/15:0), EC 3.6.3.1
   Sm (D18:1/15:0), Sphingomyelin [cytosol] <-> Sm (D18:1/15:0), Sphingomyelin [extracellular]
   Evidence: PMID 11581500, 10856719

3530. Transport of Sphingomyelin (D18:1/16:0), EC 3.6.3.1
   Sm (D18:1/16:0), Sphingomyelin [cytosol] <-> Sm (D18:1/16:0), Sphingomyelin [extracellular]
   Evidence: PMID 11581500, 10856719

3531. Transport of Sphingomyelin (D18:1/16:1), EC 3.6.3.1
   Sm (D18:1/16:1), Sphingomyelin [cytosol] <-> Sm (D18:1/16:1), Sphingomyelin [extracellular]
   Evidence: PMID 11581500, 10856719

3532. Transport of Sphingomyelin (D18:1/17:0), EC 2.3.1.13, 3.6.3.1
   Sm (D18:1/17:0), Sphingomyelin [cytosol] <-> Sm (D18:1/17:0), Sphingomyelin [extracellular]
   Evidence: PMID 11581500, 10856719

3533. Transport of Sphingomyelin (D18:1/18:0)
   Sm (D18:1/18:0), Sphingomyelin [cytosol] <-> Sm (D18:1/18:0), Sphingomyelin [extracellular]
   Evidence: PMID 11581500, 10856719

3534. Transport of Sphingomyelin (D18:1/18:1)
   Sm (D18:1/18:1), Sphingomyelin [cytosol] <-> Sm (D18:1/18:1), Sphingomyelin [extracellular]
   Evidence: PMID 11581500, 10856719

3535. Transport of Sphingomyelin (D18:1/20:0)
   Sm (D18:1/20:0), Sphingomyelin [cytosol] <-> Sm (D18:1/20:0), Sphingomyelin [extracellular]
   Evidence: PMID 11581500, 10856719

3536. Transport of Sphingomyelin (D18:1/20:1)
   Sm (D18:1/20:1), Sphingomyelin [cytosol] <-> Sm (D18:1/20:1), Sphingomyelin [extracellular]
   Evidence: PMID 11581500, 10856719

3537. Transport of Sphingomyelin (D18:1/21:0)
   Sm (D18:1/21:0), Sphingomyelin [cytosol] <-> Sm (D18:1/21:0), Sphingomyelin [extracellular]
   Evidence: PMID 11581500, 10856719

3538. Transport of Sphingomyelin (D18:1/22:0)
   Sm (D18:1/22:0), Sphingomyelin [cytosol] <-> Sm (D18:1/22:0), Sphingomyelin [extracellular]
   Evidence: PMID 11581500, 10856719

3539. Transport of Sphingomyelin (D18:1/22:1), EC 2.3.1.13
   Sm (D18:1/22:1), Sphingomyelin [cytosol] <-> Sm (D18:1/22:1), Sphingomyelin [extracellular]
   Evidence: PMID 11581500, 10856719

3540. Transport of Sphingomyelin (D18:1/23:0)
   Sm (D18:1/23:0), Sphingomyelin [cytosol] <-> Sm (D18:1/23:0), Sphingomyelin [extracellular]
   Evidence: PMID 11581500, 10856719

3541. Transport of Sphingomyelin (D18:0/24:0)
   Sm (D18:0/24:0), Sphingomyelin [cytosol] <-> Sm (D18:0/24:0), Sphingomyelin [extracellular]
   Evidence: PMID 11581500, 10856719

3542. Transport of Sphingomyelin (D18:0/25:0)
   Sm (D18:0/25:0), Sphingomyelin [cytosol] <-> Sm (D18:0/25:0), Sphingomyelin [extracellular]
   Evidence: PMID 11581500, 10856719

3543. Extracellular Transport of Digalactosylceramidesulfate, Active Transport, EC 3.6.3.44
   ATP [cytosol] + digalactosylceramidesulfate [cytosol] + H2O [cytosol] -> ADP [cytosol] + digalactosylceramidesulfate [extracellular] + H+ [cytosol] + Pi [cytosol]
   Genes: ABCB1 or ABCC1

3544. Extracellular Transport of Sphingomyeline, Active Transport, EC 3.6.3.44
   ATP [cytosol] + H2O [cytosol] + SM pool [cytosol] -> ADP [cytosol] + H+ [cytosol] + Pi [cytosol] + SM pool [extracellular]
   Genes: ABCB1 or ABCC1

3545. Transport of Sphingomyelin (D18:0/24:1), Active Transport, EC 3.6.3.44
   ATP [cytosol] + H2O [cytosol] + Sm (D18:0/24:1), Sphingomyelin [cytosol] -> ADP [cytosol] + H+ [cytosol] + Pi [cytosol] + Sm (D18:0/24:1), Sphingomyelin [extracellular]
   Genes: ABCB1 or ABCC1

3546. Transport of Sphingomyelin (D18:1/14:0), Active Transport, EC 3.6.3.44
   ATP [cytosol] + H2O [cytosol] + Sm (D18:1/14:0), Sphingomyelin [cytosol] -> ADP [cytosol] + H+ [cytosol] + Pi [cytosol] + Sm (D18:1/14:0), Sphingomyelin [extracellular]
   Genes: ABCB1 or ABCC1

3547. Transport of Sphingomyelin (D18:1/15:0), Active Transport, EC 3.6.3.44
   ATP [cytosol] + H2O [cytosol] + Sm (D18:1/15:0), Sphingomyelin [cytosol] -> ADP [cytosol] + H+ [cytosol] + Pi [cytosol] + Sm (D18:1/15:0), Sphingomyelin [extracellular]
   Genes: ABCB1 or ABCC1

3548. Transport of Sphingomyelin (D18:1/16:0), Active Transport, EC 3.6.3.44
   ATP [cytosol] + H2O [cytosol] + Sm (D18:1/16:0), Sphingomyelin [cytosol] -> ADP [cytosol] + H+ [cytosol] + Pi [cytosol] + Sm (D18:1/16:0), Sphingomyelin [extracellular]
   Genes: ABCB1 or ABCC1

3549. Transport of Sphingomyelin (D18:1/16:1), Active Transport, EC 3.6.3.44
   ATP [cytosol] + H2O [cytosol] + Sm (D18:1/16:1), Sphingomyelin [cytosol] -> ADP [cytosol] + H+ [cytosol] + Pi [cytosol] + Sm (D18:1/16:1), Sphingomyelin [extracellular]
   Genes: ABCB1 or ABCC1

3550. Transport of Sphingomyelin (D18:1/17:0), Active, EC 3.6.3.44
   ATP [cytosol] + H2O [cytosol] + Sm (D18:1/17:0), Sphingomyelin [cytosol] -> ADP [cytosol] + H+ [cytosol] + Pi [cytosol] + Sm (D18:1/17:0), Sphingomyelin [extracellular]
   Genes: ABCB1 or ABCC1

3551. Transport of Sphingomyelin (D18:1/18:0), Active, EC 3.6.3.44
   ATP [cytosol] + H2O [cytosol] + Sm (D18:1/18:0), Sphingomyelin [cytosol] -> ADP [cytosol] + H+ [cytosol] + Pi [cytosol] + Sm (D18:1/18:0), Sphingomyelin [extracellular]
   Genes: ABCB1 or ABCC1

3552. Transport of Sphingomyelin (D18:1/18:1), Active, EC 3.6.3.44
   ATP [cytosol] + H2O [cytosol] + Sm (D18:1/18:1), Sphingomyelin [cytosol] -> ADP [cytosol] + H+ [cytosol] + Pi [cytosol] + Sm (D18:1/18:1), Sphingomyelin [extracellular]
   Genes: ABCB1 or ABCC1

3553. Transport of Sphingomyelin (D18:1/20:0), Active, EC 3.6.3.44
   ATP [cytosol] + H2O [cytosol] + Sm (D18:1/20:0), Sphingomyelin [cytosol] -> ADP [cytosol] + H+ [cytosol] + Pi [cytosol] + Sm (D18:1/20:0), Sphingomyelin [extracellular]
   Genes: ABCB1 or ABCC1

3554. Transport of Sphingomyelin (D18:1/20:1), Active, EC 3.6.3.44
   ATP [cytosol] + H2O [cytosol] + Sm (D18:1/20:1), Sphingomyelin [cytosol] -> ADP [cytosol] + H+ [cytosol] + Pi [cytosol] + Sm (D18:1/20:1), Sphingomyelin [extracellular]
   Genes: ABCB1 or ABCC1

3555. Transport of Sphingomyelin (D18:1/21:0), Active, EC 3.6.3.44
   ATP [cytosol] + H2O [cytosol] + Sm (D18:1/21:0), Sphingomyelin [cytosol] -> ADP [cytosol] + H+ [cytosol] + Pi [cytosol] + Sm (D18:1/21:0), Sphingomyelin [extracellular]
   Genes: ABCB1 or ABCC1

3556. Transport of Sphingomyelin (D18:1/22:0), Active Transport, EC 3.6.3.44
   ATP [cytosol] + H2O [cytosol] + Sm (D18:1/22:0), Sphingomyelin [cytosol] -> ADP [cytosol] + H+ [cytosol] + Pi [cytosol] + Sm (D18:1/22:0), Sphingomyelin [extracellular]
   Genes: ABCB1 or ABCC1

3557. Transport of Sphingomyelin (D18:1/22:1), Active, EC 3.6.3.44
   ATP [cytosol] + H2O [cytosol] + Sm (D18:1/22:1), Sphingomyelin [cytosol] -> ADP [cytosol] + H+ [cytosol] + Pi [cytosol] + Sm (D18:1/22:1), Sphingomyelin [extracellular]
   Genes: ABCB1 or ABCC1

3558. Transport of Sphingomyelin (D18:1/23:0), Active, EC 3.6.3.44
   ATP [cytosol] + H2O [cytosol] + Sm (D18:1/23:0), Sphingomyelin [cytosol] -> ADP [cytosol] + H+ [cytosol] + Pi [cytosol] + Sm (D18:1/23:0), Sphingomyelin [extracellular]
   Genes: ABCB1 or ABCC1

3559. Transport of Sphingomyelin (D18:0/24:0), Active Transport, EC 3.6.3.44
   ATP [cytosol] + H2O [cytosol] + Sm (D18:0/24:0), Sphingomyelin [cytosol] -> ADP [cytosol] + H+ [cytosol] + Pi [cytosol] + Sm (D18:0/24:0), Sphingomyelin [extracellular]
   Genes: ABCB1 or ABCC1

3560. Transport of Sphingomyelin (D18:0/25:0), Active Transport, EC 3.6.3.44
   ATP [cytosol] + H2O [cytosol] + Sm (D18:0/25:0), Sphingomyelin [cytosol] -> ADP [cytosol] + H+ [cytosol] + Pi [cytosol] + Sm (D18:0/25:0), Sphingomyelin [extracellular]
   Genes: ABCB1 or ABCC1

3561. Transport of 2-Hydroxy-Isocaproate, Extracellular, Uptake, EC 3.6.3.44
   2-Hydroxy-Isocaproate [extracellular] <-> 2-Hydroxy-Isocaproate [cytosol]

3562. Transport of 2-Hydroxy-Glutarate, Extracellular
   2-Hydroxy-Glutarate [cytosol] -> 2-Hydroxy-Glutarate [extracellular]
   Evidence: PMID 16573641

3563. Transport of Glutarate, Extracellular
   Glutarate [cytosol] -> Glutarate [extracellular]

3564. Transport of 7Z, 10Z-Hexadecadienoic Acid into Cytosol
   7Z,10Z-Hexadecadienoic Acid [mitochondria] + H+ [inner mitochondria] -> H+ [mitochondria] + 7Z,10Z-Hexadecadienoic Acid [cytosol]
   Genes: UCP1
   Evidence: PMID 20388489, 18628202, 11446442, 10428973

3565. Transport of 7Z, 10Z-Hexadecadienoic Acid into Extracellular Space
   ATP [cytosol] + H2O [cytosol] + 7Z,10Z-Hexadecadienoic Acid [cytosol] -> ADP [cytosol] + H+ [cytosol] + Pi [cytosol] + 7Z,10Z-Hexadecadienoic Acid [extracellular]
   Evidence: PMID 24653705, 9831619, 5555776, 23104810

3566. Transport of 7, 10, 13-Hexadecatrienoic Acid into Cytosol
   (Z,Z,Z)-7,10,13-Hexadecatrienoic Acid [mitochondria] + H+ [inner mitochondria] -> H+ [mitochondria] + (Z,Z,Z)-7,10,13-Hexadecatrienoic Acid [cytosol]
   Genes: UCP1
   Evidence: PMID 20388489, 18628202, 11446442, 10428973

3567. Transport of 7, 10, 13-Hexadecatrienoic Acid into Extracellular Space
   ATP [cytosol] + H2O [cytosol] + (Z,Z,Z)-7,10,13-Hexadecatrienoic Acid [cytosol] -> ADP [cytosol] + H+ [cytosol] + Pi [cytosol] + (Z,Z,Z)-7,10,13-Hexadecatrienoic Acid [extracellular]
   Evidence: PMID 24653705, 9831619, 5555776, 23104810

3568. Transport of Trans-Delta-2-Heptadecanoic Acid, Mitochondrial
   Trans-Delta-2-Heptadecanoic Acid [mitochondria] + H+ [inner mitochondria] -> H+ [mitochondria] + Trans-Delta-2-Heptadecanoic Acid [cytosol]
   Genes: UCP1
   Evidence: PMID 20388489, 18628202, 11446442, 10428973

3569. Transport of Trans-Delta-2-Heptadecanoic Acid, Extracellular
   ATP [cytosol] + H2O [cytosol] + Trans-Delta-2-Heptadecanoic Acid [cytosol] -> ADP [cytosol] + H+ [cytosol] + Pi [cytosol] + Trans-Delta-2-Heptadecanoic Acid [extracellular]
   Evidence: PMID 24653705, 9831619, 5555776, 23104810

3570. Transport of Trans, Cis, Cis-2, 11, 14-Eicosatrienoic Acid
   ATP [cytosol] + H2O [cytosol] + Trans,Cis,Cis-2,11,14-Eicosatrienoic Acid [cytosol] -> ADP [cytosol] + H+ [cytosol] + Pi [cytosol] + Trans,Cis,Cis-2,11,14-Eicosatrienoic Acid [extracellular]

3571. Transport of 5, 8, 11, 14, 17-Eicosapentenoic Acid, Mitochondrial
   5,8,11,14,17-Eicosapentenoic Acid [mitochondria] + H+ [inner mitochondria] -> H+ [mitochondria] + 5,8,11,14,17-Eicosapentenoic Acid [cytosol]
   Genes: UCP1
   Evidence: PMID 20388489, 18628202, 11446442, 10428973

3572. Transport of 5, 8, 11, 14, 17-Eicosapentenoic Acid, Extracellular Space
   ATP [cytosol] + H2O [cytosol] + 5,8,11,14,17-Eicosapentenoic Acid [cytosol] -> ADP [cytosol] + H+ [cytosol] + Pi [cytosol] + 5,8,11,14,17-Eicosapentenoic Acid [extracellular]
   Evidence: PMID 24653705, 9831619, 5555776, 23104810

3573. Transport of Androst-4-Ene-3, 17-Dione, Extracellular
   4-androstene-3,17-dione [cytosol] + ATP [cytosol] + H2O [cytosol] -> ADP [cytosol] + H+ [cytosol] + Pi [cytosol] + 4-androstene-3,17-dione [extracellular]
   Genes: ABCB1
   Evidence: PMID 15290871

3574. Transport of 5Alpha-Androstane-3Alpha, 17Beta-Diol, Extracellular
   5alpha-androstane-3alpha,17beta-diol [cytosol] + ATP [cytosol] + H2O [cytosol] -> ADP [cytosol] + H+ [cytosol] + Pi [cytosol] + 5alpha-androstane-3alpha,17beta-diol [extracellular]
   Genes: ABCB1
   Evidence: PMID 15290871

3575. Transport of 2-Hydroxyestradiol-17Beta, Extracellular
   2-hydroxyestradiol-17beta [cytosol] + ATP [cytosol] + H2O [cytosol] -> ADP [cytosol] + H+ [cytosol] + Pi [cytosol] + 2-hydroxyestradiol-17beta [extracellular]
   Genes: ABCB1
   Evidence: PMID 15290871